Cardiolipin Biosynthesis CL(a-13:0/i-22:0/i-14:0/i-16:0)[rac] (SMP0488712)

Organism: Homo sapiens
Category: Metabolite Pathway / Metabolic

Summary:
Cardiolipin (CL) is an important component of the inner mitochondrial membrane where it constitutes about 20% of the total lipid composition. It is essential for the optimal function of numerous enzymes that are involved in mitochondrial energy metabolism (Wikipedia). Cardiolipin biosynthesis occurs mainly in the mitochondria, but there also exists an alternative synthesis route for CDP-diacylglycerol that takes place in the endoplasmic reticulum. This second route may supplement this pathway. All membrane-localized enzymes are coloured dark green in the image. First, dihydroxyacetone phosphate (or glycerone phosphate) from glycolysis is used by the cytosolic enzyme glycerol-3-phosphate dehydrogenase [NAD(+)] to synthesize sn-glycerol 3-phosphate. Second, the mitochondrial outer membrane enzyme glycerol-3-phosphate acyltransferase esterifies an acyl-group to the sn-1 position of sn-glycerol 3-phosphate to form 1-acyl-sn-glycerol 3-phosphate (lysophosphatidic acid or LPA). Third, the enzyme 1-acyl-sn-glycerol-3-phosphate acyltransferase converts LPA into phosphatidic acid (PA or 1,2-diacyl-sn-glycerol 3-phosphate) by esterifying an acyl-group to the sn-2 position of the glycerol backbone. PA is then transferred to the inner mitochondrial membrane to continue cardiolipin synthesis. Fourth, magnesium-dependent phosphatidate cytidylyltransferase catalyzes the conversion of PA into CDP-diacylglycerol. Fifth, CDP-diacylglycerol--glycerol-3-phosphate 3-phosphatidyltransferase synthesizes phosphatidylglycerophosphate (PGP). Sixth, phosphatidylglycerophosphatase and protein-tyrosine phosphatase dephosphorylates PGP to form phosphatidylglycerol (PG). Last, cardiolipin synthase catalyzes the synthesis of cardiolipin by transferring a phosphatidyl group from a second CDP-diacylglycerol to PG. It requires a divalent metal cation cofactor.

Proteins:
Glycerol-3-phosphate dehydrogenase [NAD(+)], cytoplasmic (GPD1, P21695); 1-Acyl-sn-glycerol-3-phosphate acyltransferase epsilon (AGPAT5, Q9NUQ2); Phosphatidate cytidylyltransferase 2 (CDS2, O95674); CDP-diacylglycerol--glycerol-3-phosphate 3-phosphatidyltransferase, mitochondrial (PGS1, Q32NB8); Phosphatidylglycerophosphatase and protein-tyrosine phosphatase 1 (PTPMT1, Q8WUK0); Cardiolipin synthase (CRLS1, Q9UJA2); Glycerol-3-phosphate acyltransferase

Genes in the diagram:
GPAM

Metabolites:
Anteisotridecanoyl-CoA; CDP-DG(a-13:0/i-22:0); CDP-DG(i-14:0/i-16:0); Coenzyme A; Cytidine monophosphate; Cytidine triphosphate; Dihydroxyacetone phosphate; Glycerol 3-phosphate; Hydrogen Ion; Isodocosanoyl-CoA; LysoPA(a-13:0/0:0); NAD; NADH; PA(a-13:0/i-22:0); PG(16:0/16:0); PGP(a-13:0/i-22:0); Phosphate; Pyrophosphate; Water

Reactions among these elements:
1. Dihydroxyacetone phosphate + NADH => Glycerol 3-phosphate + NAD; catalysed by Glycerol-3-phosphate dehydrogenase [NAD(+)], cytoplasmic (GPD1)
2. Anteisotridecanoyl-CoA + Glycerol 3-phosphate => Coenzyme A + LysoPA(a-13:0/0:0); catalysed by Glycerol-3-phosphate acyltransferase (GPAM)
3. LysoPA(a-13:0/0:0) + Isodocosanoyl-CoA => PA(a-13:0/i-22:0) + Coenzyme A; catalysed by 1-Acyl-sn-glycerol-3-phosphate acyltransferase epsilon (AGPAT5)
4. Cytidine triphosphate + PA(a-13:0/i-22:0) => Pyrophosphate + CDP-DG(a-13:0/i-22:0); catalysed by Phosphatidate cytidylyltransferase 2 (CDS2)
5. CDP-DG(a-13:0/i-22:0) + Glycerol 3-phosphate => PGP(a-13:0/i-22:0) + Cytidine monophosphate; catalysed by CDP-diacylglycerol--glycerol-3-phosphate 3-phosphatidyltransferase, mitochondrial (PGS1)

References:
PMID 16678169, PMID 21173190, PMID 22409430, PMID 18238778, PMID 24549054, PMID 7772607, PMID 14702039, PMID 17974005